Methane metabolism in Chlamydia psittaci 01DC12
Subsystem of Path2Models BMID000000142128, a genome-scale metabolic model of Chlamydia psittaci 01DC12. It holds 12 reactions and 12 genes.
The model assigns no subsystems; reactions are grouped by the KEGG pathway of their KEGG reaction, so a group may be only a fragment of its pathway. Arrows are two-way because the pipeline did not curate directions.

- D-fructofuranose 1,6-bisphosphate(4-) <-> D-glyceraldehyde 3-phosphate + glycerone phosphate in the intracellular. D-fructose-1,6-bisphosphate D-glyceraldehyde-3-phosphate-lyase (glycerone-phosphate-forming) (EC 4.1.2.13), encoded by BN356_4951. KEGG R01068, R01070.
- 3-phospho-D-glycerate <-> 2-phospho-D-glycerate in the intracellular. 2-Phospho-D-glycerate 2,3-phosphomutase (EC 5.4.2.1, 5.4.2.4), encoded by BN356_8931. KEGG R01518.
- H2O + phosphoenolpyruvate <-> 2-phospho-D-glycerate in the intracellular. 2-phospho-D-glycerate hydro-lyase (phosphoenolpyruvate-forming) (EC 4.2.1.11), encoded by BN356_9531. KEGG R00658.
- H(+) + D-fructofuranose 1,6-bisphosphate(4-) + ADP <-> ATP + beta-D-fructofuranose 6-phosphate(2-) in the intracellular. ATP:D-fructose-6-phosphate 1-phosphotransferase (EC 2.7.1.11), encoded by BN356_5961. KEGG R00756, R04779.
- H2O + D-fructofuranose 1,6-bisphosphate(4-) <-> beta-D-fructofuranose 6-phosphate(2-) + phosphate in the intracellular. D-Fructose-1,6-bisphosphate 1-phosphohydrolase (EC 3.1.3.11), encoded by BN356_5961. KEGG R00762, R04780.
- H(+) + NADH(2-) + oxaloacetate <-> NAD(+) + (S)-malate in the intracellular. (S)-malate:NAD+ oxidoreductase (EC 1.1.1.299, 1.1.1.37, 1.1.1.38), encoded by BN356_7221. KEGG R00342.
- H(+) + oxaloacetate + phosphate <-> CO(2) + H2O + phosphoenolpyruvate in the intracellular. phosphate:oxaloacetate carboxy-lyase (adding phosphate;phosphoenolpyruvate-forming) (EC 4.1.1.31), encoded by BN356_9051. KEGG R00345.
- H(+) + CO(2) + reduced ferredoxin + acetyl-CoA(4-) <-> CoA + oxidized ferredoxin + pyruvate in the intracellular. pyruvate:ferredoxin 2-oxidoreductase (CoA-acetylating) (EC 1.2.7.-, 1.2.7.1), encoded by BN356_4721 or BN356_4731 or BN356_4741 or BN356_9231. KEGG R01196.
- H2O + pyruvate + ATP <-> 2 H(+) + AMP + phosphoenolpyruvate + phosphate in the intracellular. ATP:pyruvate,water phosphotransferase (EC 2.7.9.2), encoded by BN356_6631. KEGG R00199.
- (6R)-5,10-methylenetetrahydrofolate + H2O + glycine <-> L-serine + (6S)-5,6,7,8-tetrahydrofolate in the intracellular. 5,10-Methylenetetrahydrofolate:glycine hydroxymethyltransferase (EC 2.1.2.1), encoded by BN356_2321. KEGG R00945.
- H2O + glycine + 5,10-methylenetetrahydromethanopterin(3-) <-> L-serine + 5,6,7,8-tetrahydromethanopterin(3-) in the intracellular. 5,10-methylenetetrahydromethanopterin:glycine hydroxymethyltransferase (EC 2.1.2.-, 2.1.2.1), encoded by BN356_2321. KEGG R09099.
- L-serine + glyoxylate <-> glycine + 3-hydroxypyruvate in the intracellular. L-Serine:glyoxylate aminotransferase (EC 2.6.1.45), encoded by BN356_2321. KEGG R00588.